One subsystem of phaeogem Thalassiosira pseudonana, a genome-scale metabolic model of Thalassiosira pseudonana: 15 reactions and 74 genes.

1. enolase
   2-phospho-D-glycerate <=> phosphoenolpyruvate + H2O  (cytosol)
   Genes: (THAPSDRAFT_40391) or (THAPSDRAFT_40771)

2. pyruvate kinase
   H+ + phosphoenolpyruvate + ADP => pyruvate + ATP  (cytosol)
   Genes: (THAPSDRAFT_4875) or (THAPSDRAFT_31810) or (THAPSDRAFT_40393 and THAPSDRAFT_22345) or (THAPSDRAFT_24770) or (THAPSDRAFT_264583) or (THAPSDRAFT_262963)

3. D-lactate dehydrogenase
   (R)-lactate + NAD+ <=> pyruvate + NADH + H+  (cytosol)
   Genes: (THAPSDRAFT_35764) or (THAPSDRAFT_33104) or (THAPSDRAFT_268453)

4. probable alcohol dehydrogenase
   ethanol + NAD+ <=> acetaldehyde + NADH + H+  (cytosol)
   Genes: (THAPSDRAFT_268548 and THAPSDRAFT_26523) or (THAPSDRAFT_30981) or (THAPSDRAFT_263350) or (THAPSDRAFT_24928) or (THAPSDRAFT_261172) or (THAPSDRAFT_26523) or (THAPSDRAFT_268548) or (THAPSDRAFT_1394)

5. fructokinase
   β-D-fructofuranose + ATP => H+ + β-D-fructofuranose 6-phosphate + ADP  (cytosol)
   Genes: (THAPSDRAFT_263374) or (THAPSDRAFT_263566) or (THAPSDRAFT_16304)

6. glucose-6-phosphate isomerase
   α-D-glucose 6-phosphate <=> β-D-fructofuranose 6-phosphate  (cytosol)
   Genes: (THAPSDRAFT_38266) or (THAPSDRAFT_270302) or (THAPSDRAFT_270301) or (THAPSDRAFT_bd780) or (THAPSDRAFT_39973)

7. glyceraldehyde-3-phosphate dehydrogenase precursor
   D-glyceraldehyde 3-phosphate + phosphate + NAD+ <=> H+ + 3-phospho-D-glyceroyl phosphate + NADH  (cytosol)
   Genes: (THAPSDRAFT_31383) or (THAPSDRAFT_34018) or (THAPSDRAFT_28241) or (THAPSDRAFT_28334) or (THAPSDRAFT_28239) or (THAPSDRAFT_35816) or (THAPS_30380)

8. phosphoglycerate kinase
   3-phospho-D-glycerate + ATP <=> 3-phospho-D-glyceroyl phosphate + ADP  (cytosol)
   Genes: (THAPSDRAFT_42577 and THAPS_270304) or (THAPSDRAFT_36964) or (THAPSDRAFT_33718) or (THAPSDRAFT_39901) or (THAPSDRAFT_bd1689 and THAPSDRAFT_35810 and THAPSDRAFT_264341) or (THAPSDRAFT_25116 and THAPSDRAFT_269057) or (THAPSDRAFT_263820) or (THAPSDRAFT_25116) or (THAPSDRAFT_25116 and THAPSDRAFT_42577 and THAPSDRAFT_269057 and THAPS_270304) or (THAPSDRAFT_262229) or (THAPSDRAFT_262229 and THAPSDRAFT_35810 and THAPSDRAFT_bd1689 and THAPSDRAFT_264341)

9. glucokinase
   D-glucopyranose + ATP => D-glucopyranose 6-phosphate + ADP + H+  (cytosol)
   Genes: (THAPSDRAFT_268372) or (THAPSDRAFT_261320) or (THAPSDRAFT_263566) or (THAPSDRAFT_263374)

10. glucose-6-phosphate 1-dehydrogenase
   D-glucopyranose 6-phosphate + NADP+ => 6-phospho D-glucono-1,5-lactone + NADPH + H+  (cytosol)
   Genes: (THAPSDRAFT_36419) or (THAPSDRAFT_34514) or (THAPSDRAFT_35186) or (THAPSDRAFT_5080)

11. 6-Phospho-D-glucono-1,5-lactone lactonohydrolase
   6-phospho D-glucono-1,5-lactone + H2O => H+ + D-gluconate 6-phosphate  (cytosol)
   Genes: (THAPSDRAFT_5080) or (THAPSDRAFT_21374) or (THAPSDRAFT_34514) or (THAPSDRAFT_25656)

12. phosphogluconate dehydrogenase [NAD(P)+-dependent, decarboxylating]
   D-gluconate 6-phosphate + NAD(P)+ => D-ribulose 5-phosphate + CO2 + NAD(P)H  (cytosol)
   Genes: (THAPSDRAFT_3900) or (THAPSDRAFT_23275) or (THAPS_17039) or (THAPSDRAFT_2669)

13. ribulose-phosphate 3-epimerase, phosphoribulose epimerase, erythrose-4-phosphate isomerase, phosphoketopentose 3-epimerase, xylulose phosphate 3-epimerase, phosphoketopentose epimerase, ribulose 5-phosphate 3-epimerase, D-ribulose phosphate-3-epimerase, D-ribulose 5-phosphate epimerase, D-ribulose-5-P 3-epimerase, D-xylulose-5-phosphate 3-epimerase, pentose-5-phosphate 3-epimerase
   D-ribulose 5-phosphate <=> D-xylulose 5-phosphate  (cytosol)
   Genes: (THAPS_6803 and THAPSDRAFT_270306) or (THAPSDRAFT_269446)

14. Acetyl-CoA:orthophosphate acetyltransferase
   phosphate + acetyl-CoA <=> acetyl phosphate + CoA  (cytosol)
   Genes: THAPSDRAFT_5687 and THAPSDRAFT_21434

15. phosphoglycerate mutase
   2-phospho-D-glycerate <=> 3-phospho-D-glycerate  (cytosol)
   Genes: (THAPSDRAFT_28350) or (THAPSDRAFT_17735) or (THAPSDRAFT_260919 and THAPSDRAFT_263035) or (THAPSDRAFT_30986) or (THAPSDRAFT_11225) or (THAPSDRAFT_260919) or (THAPSDRAFT_27850) or (THAPSDRAFT_263397) or (THAPSDRAFT_17651) or (THAPSDRAFT_1302) or (THAPSDRAFT_263035) or (THAPSDRAFT_264296)

Genes: THAPSDRAFT_40391, THAPSDRAFT_40771, THAPSDRAFT_3900, THAPSDRAFT_23275, THAPS_17039, THAPSDRAFT_2669, THAPSDRAFT_5080, THAPSDRAFT_21374, THAPSDRAFT_34514, THAPSDRAFT_25656, THAPSDRAFT_268548, THAPSDRAFT_26523, THAPSDRAFT_30981, THAPSDRAFT_263350, THAPSDRAFT_24928, THAPSDRAFT_261172, THAPSDRAFT_1394, THAPSDRAFT_35764, THAPSDRAFT_33104, THAPSDRAFT_268453, THAPSDRAFT_263374, THAPSDRAFT_263566, THAPSDRAFT_16304, THAPSDRAFT_31383, THAPSDRAFT_34018, THAPSDRAFT_28241, THAPSDRAFT_28334, THAPSDRAFT_28239, THAPSDRAFT_35816, THAPS_30380, THAPSDRAFT_36419, THAPSDRAFT_35186, THAPSDRAFT_268372, THAPSDRAFT_261320, THAPSDRAFT_4875, THAPSDRAFT_31810, THAPSDRAFT_40393, THAPSDRAFT_22345, THAPSDRAFT_24770, THAPSDRAFT_264583, THAPSDRAFT_262963, THAPSDRAFT_38266, THAPSDRAFT_270302, THAPSDRAFT_270301, THAPSDRAFT_bd780, THAPSDRAFT_39973, THAPSDRAFT_5687, THAPSDRAFT_21434, THAPSDRAFT_42577, THAPS_270304, THAPSDRAFT_36964, THAPSDRAFT_33718, THAPSDRAFT_39901, THAPSDRAFT_bd1689, THAPSDRAFT_35810, THAPSDRAFT_264341, THAPSDRAFT_25116, THAPSDRAFT_269057, THAPSDRAFT_263820, THAPSDRAFT_262229, THAPS_6803, THAPSDRAFT_270306, THAPSDRAFT_269446, THAPSDRAFT_28350, THAPSDRAFT_17735, THAPSDRAFT_260919, THAPSDRAFT_263035, THAPSDRAFT_30986, THAPSDRAFT_11225, THAPSDRAFT_27850, THAPSDRAFT_263397, THAPSDRAFT_17651, THAPSDRAFT_1302, THAPSDRAFT_264296

Subsystem: heterolactic fermentation